One subsystem of lane122s000601_bin.3.s (franciscozorrilla/soil_auxo), a genome-scale metabolic model of an organism or community that the file does not name: 4 reactions and 3 genes.
The model file names no subsystems; reactions are grouped by the subsystem or pathway that their identifiers have in BiGG, VMH, KEGG or MetaCyc, so a group may be only a fragment of its pathway.

- Cellobiose + H2O ⇌ 2 D-Glucose in the cytosol. Beta-glucosidase (EC 3.2.1.21, 3.2.1.74), encoded by NODE_1_length_1019408_cov_8_645550_246. KEGG R00306, R06104; MetaNetX MNXR96241.
- H2O + Maltose 6'-phosphate ⇌ D-Glucose 6-phosphate + D-Glucose in the cytosol. Maltose 6  phosphate glucosidase (EC 3.2.1.122), no gene assigned. Rhea 20421, 20422; KEGG R00838, R06115; MetaNetX MNXR101336.
- H2O + Maltose → 2 D-Glucose in the cytosol. Alpha glucosidase (EC 3.2.1.20), encoded by NODE_1_length_1019408_cov_8_645550_371. KEGG R00028; MetaNetX MNXR101350.
- Maltose + Phosphate → Beta D Glucose 1 phosphate + D-Glucose in the cytosol. Maltose phosphorylase (EC 2.4.1.8), encoded by NODE_1_length_1019408_cov_8_645550_609. Rhea 21116, 21117; KEGG R01555, R06040; MetaNetX MNXR101717.

Subsystem: Starch and sucrose metabolism